One subsystem of The Consensus Genome-Scale Metabolic Model of Yeast (cltorrealba/DC_dFBA_Zenteno), a genome-scale metabolic model of Saccharomyces cerevisiae S288C: 12 reactions and 10 genes.

1. 5,10-methylenetetrahydrofolate reductase (NADPH), EC 1.5.1.20
   5,10-methylenetetrahydrofolate + H+ + NADPH -> 5-methyltetrahydrofolate + NADP(+)  (cytoplasm)
   Genes: (MET13 [YGL125W] and MET12 [YPL023C]) or MET13 [YGL125W]
   Evidence: PMID 21623372
   Note: model.S(601,63) curated (PR #222)

2. methylenetetrahydrofolate dehydrogenase (NADP), EC 1.5.1.5, 3.5.4.9, 6.3.4.3
   5,10-methylenetetrahydrofolate + NADP(+) <-> 5,10-methenyl-THF + NADPH  (cytoplasm)
   Genes: ADE3 [YGR204W]

3. methenyltetrahydrofolate cyclohydrolase, EC 1.5.1.5, 3.5.4.9, 6.3.4.3
   5,10-methenyl-THF + H2O <-> 10-formyl-THF + H+  (cytoplasm)
   Genes: ADE3 [YGR204W]

4. 5-formethyltetrahydrofolate cyclo-ligase, EC 6.3.3.2
   5-formyltetrahydrofolic acid + ATP -> 5,10-methenyl-THF + ADP + phosphate  (cytoplasm)
   Genes: FAU1 [YER183C]

5. formate-tetrahydrofolate ligase, EC 1.5.1.5, 3.5.4.9, 6.3.4.3
   ATP + formate + THF -> 10-formyl-THF + ADP + phosphate  (cytoplasm)
   Genes: ADE3 [YGR204W]
   Evidence: PMID 10871621, 1916088, 8852837

6. formate-tetrahydrofolate ligase, EC 1.5.1.5, 3.5.4.9, 6.3.4.3
   ATP + formate + THF <-> 10-formyl-THF + ADP + phosphate  (mitochondrion)
   Genes: MIS1 [YBR084W]
   Evidence: PMID 10871621, 1916088, 8852837

7. methenyltetrahydrifikate cyclohydrolase, EC 1.5.1.5, 3.5.4.9, 6.3.4.3
   5,10-methenyl-THF + H2O <-> 10-formyl-THF + H+  (mitochondrion)
   Genes: MIS1 [YBR084W]

8. methylenetetrahydrofolate dehydrogenase (NAD), EC 1.5.1.15
   5,10-methylenetetrahydrofolate + NAD -> 5,10-methenyl-THF + NADH  (cytoplasm)
   Genes: MTD1 [YKR080W]

9. methylenetetrahydrofolate dehydrogenase (NADP), EC 1.5.1.5, 3.5.4.9, 6.3.4.3
   5,10-methylenetetrahydrofolate + NADP(+) <-> 5,10-methenyl-THF + NADPH  (mitochondrion)
   Genes: MIS1 [YBR084W]
   Evidence: PMID 10871621, 1916088, 8852837

10. tetrahydrofolate aminomethyltransferase, EC 1.4.4.2, 1.8.1.4, 2.1.2.10
   5,10-methenyl-THF + H2O -> 5-formyltetrahydrofolic acid + H+  (mitochondrion)
   Genes: GCV3 [YAL044C] and GCV1 [YDR019C] and LPD1 [YFL018C] and GCV2 [YMR189W]

11. 5-formethyltetrahydrofolate cyclo-ligase
   5-formyltetrahydrofolic acid + ATP -> 5,10-methenyl-THF + ADP + phosphate  (mitochondrion)
   Genes: FAU1 [YER183C]

12. 5-formyltetrahydrofolate:10-formyltetrahydrofolate isomerase
   5-formyltetrahydrofolic acid + ATP + H2O -> 10-formyl-THF + ADP + H+ + phosphate  (cytoplasm)
   Genes: FAU1 [YER183C]

Genes: MET13, MET12, FAU1, ADE3, MIS1, MTD1, GCV3, GCV1, LPD1, GCV2

Subsystem: One carbon pool by folate